One subsystem of iJL197 (jclachance/iJL208), a genome-scale metabolic model of an organism or community that the file does not name: 12 reactions and 15 genes.

reaction | equation | compartment | EC | gene rule | PMID
dihydroxyacetone kinase | ATP + Dihydroxyacetone -> ADP + Dihydroxyacetone phosphate + H+ | cytosol | 2.7.1.29 | Mfl229 | - Closed in the default model.
fructose-bisphosphate aldolase | D-Fructose 1,6-bisphosphate <-> Dihydroxyacetone phosphate + Glyceraldehyde 3-phosphate | cytosol | 4.1.2.13 | Mfl644 | -
triose-phosphate isomerase | Dihydroxyacetone phosphate <-> Glyceraldehyde 3-phosphate | cytosol | 5.3.1.1 | tpiA [Mfl504] | -
glyceraldehyde-3-phosphate dehydrogenase | Glyceraldehyde 3-phosphate + NAD+ + Phosphate <-> 3-Phospho-D-glyceroyl phosphate + H+ + NADH | cytosol | 1.2.1.12, 1.2.1.59 | Mfl578 | -
phosphoglycerate kinase | 3-Phospho-D-glycerate + ATP <-> 3-Phospho-D-glyceroyl phosphate + ADP | cytosol | 2.7.2.3 | pgk [Mfl577] | -
glyceraldehyde-3-phosphate dehydrogenase (NADP) | Glyceraldehyde 3-phosphate + H2O + NADP+ <-> 3-Phospho-D-glycerate + 2 H+ + NADPH | cytosol | - | putA [Mfl259] | -
phosphoglycerate mutase | D-Glycerate 2-phosphate <-> 3-Phospho-D-glycerate | cytosol | 5.4.2.1, 5.4.2.11, 5.4.2.12 | Mfl502 | -
enolase | D-Glycerate 2-phosphate <-> H2O + Phosphoenolpyruvate | cytosol | 4.2.1.11 | eno [Mfl468] | -
hexokinase (D-glucose:ATP) | ATP + D-Glucose -> ADP + D-Glucose 6-phosphate + H+ | cytosol | 2.7.1.1, 2.7.1.2 | Mfl497 | -
glucose-6-phosphate isomerase | D-Glucose 6-phosphate <-> D-Fructose 6-phosphate | cytosol | 5.3.1.9 | pgi [Mfl254] | -
phosphofructokinase | ATP + D-Fructose 6-phosphate -> ADP + D-Fructose 1,6-bisphosphate + H+ | cytosol | 2.7.1.11 | pfkA [Mfl174] | -
pyruvate dehydrogenase | CoA + NAD+ + Pyruvate -> Acetyl-CoA + CO2 + NADH | cytosol | 1.2.1, 1.2.1.51, 1.2.4.1 | Mfl041 and Mfl042 and (Mfl039 and Mfl040) | -

Subsystem: Glycolysis/Gluconeogenesis